One subsystem of Pantoea.dispersa_21_model (LanCong07/maize), a genome-scale metabolic model of Pantoea dispersa: 10 reactions and 4 genes.
The model file names no subsystems; reactions are grouped by the subsystem or pathway that their identifiers have in BiGG, VMH, KEGG or MetaCyc, so a group may be only a fragment of its pathway.

reaction | equation | compartment | EC | gene rule | PMID
AADb | Acetate + ATP ⇌ Acetyl-adenylate + Diphosphate | cytosol | - | - | -
AADa | Acetyl-adenylate + CoA ⇌ Acetyl-CoA + AMP | cytosol | - | - | -
Acetaldehyde dehydrogenase (acetylating) | Acetaldehyde + CoA + NAD+ ⇌ Acetyl-CoA + H+ + NADH | cytosol | 1.2.1.10 | bin2_fa_88 | -
Acetate kinase | Acetate + ATP ⇌ Acetyl phosphate + ADP | cytosol | 2.7.2.1, 2.7.2.15 | - | -
Acetyl-CoA synthetase | Acetate + ATP + CoA → Acetyl-CoA + AMP + Diphosphate | cytosol | 6.2.1.1 | bin2_fa_40 | -
Alcohol dehydrogenase (L-lactaldehyde) | L-Lactaldehyde + NAD+ ⇌ H+ + Methylglyoxal + NADH | cytosol | 1.1.1.21, 1.1.1.6, 1.1.1.78 | - | -
Alcohol dehydrogenase (ethanol) | Ethanol + NAD+ ⇌ Acetaldehyde + H+ + NADH | cytosol | 1.1.1.1, 1.1.1.71 | bin2_fa_88 | -
Aldose reductase (acetol) | Acetol cytosol + H+ + NADPH → (S)-Propane-1,2-diol + NADP+ | cytosol | - | - | -
(S)-Malate:(acceptor) oxidoreductase | FAD + L-Malate → FADH2 + Oxaloacetate | cytosol | 1.1.5.4 | bin2_fa_132 | -
Pyruvate formate lyase | CoA + Pyruvate → Acetyl-CoA + Formate | cytosol | 2.3.1.54 | bin2_fa_113 | -

Genes: bin2_fa_88, bin2_fa_40, bin2_fa_132, bin2_fa_113

Subsystem: Pyruvate metabolism